2702.191 (emmamglass/bacterialvaginosis_interactions): Thiamine metabolism
Organism: Gardnerella vaginalis
8 reactions and 7 genes.
The model file names no subsystems; reactions are grouped by the subsystem or pathway that their identifiers have in BiGG, VMH, KEGG or MetaCyc, so a group may be only a fragment of its pathway.
Identifiers like gvh:HMPREF9231_0569 are KEGG genes, often of other species, which seem to stand in for this genome's matching genes.

- Toxopyrimidine + 4-Methyl-5--2-hydroxyethyl-thiazole -> H2O + Thiamin in the cytosol. Thiamin Hydrolase (EC 3.5.99.2), encoded by gvh:HMPREF9231_0569.
- Thiamin + ATP <-> TPP + AMP + H+ in the cytosol. Thiamine Pyrophosphokinase (EC 2.7.6.2), encoded by gvg:HMPREF0421_21167.
- H2O + TPP <-> Phosphate + H+ + Thiamine phosphate in the cytosol. Thiamin Diphosphate Phosphohydrolase (EC 3.6.1.15), encoded by psuu:Psuf_007680.
- Thiamine phosphate + H2O -> Phosphate + H+ + Thiamin in the cytosol. Rxnqt-4191.D (EC 3.1.3.-, 3.1.3.100, 3.1.3.2), encoded by psuu:Psuf_007680.
- ATP + 4-Methyl-5--2-hydroxyethyl-thiazole <-> 4-Methyl-5--2-phosphoethyl-thiazole + ADP + H+ in the cytosol. Hydroxyethylthiazole Kinase (EC 2.7.1.50), encoded by gvg:HMPREF0421_20554 or gvh:HMPREF9231_0090.
- ATP + Toxopyrimidine <-> ADP + H+ + 4-Amino-5-phosphomethyl-2-methylpyrimidine in the cytosol. Hydroxymethylpyrimidine Kinase (Phosphorylating) (EC 2.7.1.49), encoded by gvg:HMPREF0421_20209.
- 4-Amino-5-phosphomethyl-2-methylpyrimidine + ATP <-> 4-Amino-2-methyl-5-diphosphomethylpyrimidine + ADP in the cytosol. Hydroxymethylpyrimidine Phosphokinase (EC 2.7.4.7), encoded by gvg:HMPREF0421_20209.
- Glycine -> Iminoglycine + 2 H+ in the cytosol. glycine oxidase (EC 1.4.3.19), encoded by gvg:HMPREF0421_20253.

Genes: gvg:HMPREF0421_21167, gvh:HMPREF9231_0569, psuu:Psuf_007680, gvg:HMPREF0421_20554, gvh:HMPREF9231_0090, gvg:HMPREF0421_20209, gvg:HMPREF0421_20253